One subsystem of 1262796.0 (lanl/friendlyNets), a genome-scale metabolic model of Clostridium sp. CAG:343: 72 reactions and 9 genes.
The model file names no subsystems; reactions are grouped by the subsystem or pathway that their identifiers have in BiGG, VMH, KEGG or MetaCyc, so a group may be only a fragment of its pathway.

reaction | equation | compartment | EC | gene rule | PMID
Lead (Pb+2) ABC transporter | Pb [cytosol] + H2O [cytosol] + ATP [cytosol] -> Phosphate [cytosol] + Pb [extracellular space] + ADP [cytosol] + H+ [cytosol] | several | - | CDC07565.1 or CDC06910.1 or CDC06397.1 | -
salicin transport via PEP:Pyr PTS | Phosphoenolpyruvate [cytosol] + Salicin [extracellular space] <-> Pyruvate [cytosol] + Salicin-6P [cytosol] | several | - | CDC07275.1 | -
D-glucosamine transport via PEP:Pyr PTS | GLUM [extracellular space] + Phosphoenolpyruvate [cytosol] <-> D-Glucosamine phosphate [cytosol] + Pyruvate [cytosol] | several | - | CDC07275.1 | -
D-fructose transport via PEP:Pyr PTS | D-Fructose [extracellular space] + Phosphoenolpyruvate [cytosol] <-> D-fructose-1-phosphate [cytosol] + Pyruvate [cytosol] | several | - | CDC07268.1 or CDC07275.1 or CDC07268.1 or CDC07268.1 | -
mannitol transport via PEP:Pyr PTS | D-Mannitol [extracellular space] + Phosphoenolpyruvate [cytosol] <-> D-mannitol-1-phosphate [cytosol] + Pyruvate [cytosol] | several | - | CDC07275.1 | -
maltose transport via PEP:Pyr PTS | Maltose [extracellular space] + Phosphoenolpyruvate [cytosol] <-> maltose-6-phosphate [cytosol] + Pyruvate [cytosol] | several | - | CDC07275.1 | -
sucrose transport via PEP:Pyr PTS | Sucrose [extracellular space] + Phosphoenolpyruvate [cytosol] <-> 6-Phosphosucrose [cytosol] + Pyruvate [cytosol] | several | - | CDC07275.1 | -
Galactitol transport via PEP:Pyr PTS | Dulcose [extracellular space] + Phosphoenolpyruvate [cytosol] <-> Galactitol 1-phosphate [cytosol] + Pyruvate [cytosol] | several | - | CDC07275.1 | -
N-Acetyl-D-glucosamine transport via PEP:Pyr PTS | N-Acetyl-D-glucosamine [extracellular space] + Phosphoenolpyruvate [cytosol] <-> N-Acetyl-D-glucosamine 6-phosphate [cytosol] + Pyruvate [cytosol] | several | - | CDC07275.1 | -
arbutin transport via PEP:Pyr PTS | Ursin [extracellular space] + Phosphoenolpyruvate [cytosol] <-> Arbutin-6P [cytosol] + Pyruvate [cytosol] | several | - | CDC07275.1 | -
D-sorbitol transport via PEP:Pyr PTS (periplasm) | Sorbitol [extracellular space] + Phosphoenolpyruvate [cytosol] <-> Sorbitol 6-phosphate [cytosol] + Pyruvate [cytosol] | several | - | CDC07275.1 | -
D-mannose transport via PEP:Pyr PTS | D-Mannose [extracellular space] + Phosphoenolpyruvate [cytosol] <-> D-mannose-6-phosphate [cytosol] + Pyruvate [cytosol] | several | - | CDC07275.1 | -
D-glucose transport via PEP:Pyr PTS | D-Glucose [extracellular space] + Phosphoenolpyruvate [cytosol] <-> D-glucose-6-phosphate [cytosol] + Pyruvate [cytosol] | several | - | CDC07275.1 | -
trehalose transport via PEP:Pyr PTS | TRHL [extracellular space] + Phosphoenolpyruvate [cytosol] <-> Trehalose 6-phosphate [cytosol] + Pyruvate [cytosol] | several | - | CDC07275.1 | -
Cadmium-translocating P-type ATPase | Cd2+ [cytosol] + H2O [cytosol] + ATP [cytosol] -> Cd2+ [extracellular space] + ADP [cytosol] + Phosphate [cytosol] + H+ [cytosol] | several | 3.6.3.3, 3.6.3.46, 3.A.3.-.- | CDC07565.1 or CDC06910.1 or CDC06397.1 | -
phosphate-transporting ATPase | Phosphate [extracellular space] + H2O [cytosol] + ATP [cytosol] -> ADP [cytosol] + 2 Phosphate [cytosol] + H+ [cytosol] | several | 3.6.3.27, 3.A.1.7.-, 7.3.2.1 | CDC06991.1 | -
iron (II) transport via diffusion (extracellular to periplasm) | Fe2+ [cytosol] <-> Fe2+ [extracellular space] | several | - | CDC06776.1 | -
cobalt (Co+2) transport via diffusion (extracellular to periplasm) | Co2+ [cytosol] <-> Co2+ [extracellular space] | several | - | CDC06674.1 | -
Mercury (Hg+2) ABC transporter (periplasm) | Hg2+ [cytosol] + H2O [cytosol] + ATP [cytosol] -> Hg2+ [extracellular space] + ADP [cytosol] + Phosphate [cytosol] + H+ [cytosol] | several | - | CDC07565.1 or CDC06910.1 or CDC06397.1 | -
Potassium uptake | K+ [extracellular space] <-> K+ [cytosol] | several | 1.A.1.-.- | CDC06445.1 | -
H2Ot5 | H2O [cytosol] -> H2O [extracellular space] | several | - | - | -
ATP phosphohydrolase (ferric-ion-transporting) | fe3 [extracellular space] + H2O [cytosol] + ATP [cytosol] -> ADP [cytosol] + Phosphate [cytosol] + H+ [cytosol] + fe3 [cytosol] | several | 3.6.3.30, 7.2.2.e | - | -
O2 transport via diffusion | O2 [extracellular space] <-> O2 [cytosol] | several | - | - | -
CO2 transporter via diffusion | CO2 [extracellular space] <-> CO2 [cytosol] | several | - | - | -
ADNt2r | H+ [extracellular space] + Adenosine [extracellular space] -> Adenosine [cytosol] + H+ [cytosol] | several | - | - | -
4-Hydroxybenzoate transport via proton symport | H+ [extracellular space] + 4-Hydroxybenzoate [extracellular space] -> 4-Hydroxybenzoate [cytosol] + H+ [cytosol] | several | - | - | -
CoA transporter | CoA [extracellular space] -> CoA [cytosol] | several | - | - | -
Transport of putrescine, extracellular | H+ [extracellular space] + Putrescine [extracellular space] -> H+ [cytosol] + Putrescine [cytosol] | several | - | - | -
calcium transport in/out via proton antiporter | Ca2+ [extracellular space] + H+ [cytosol] -> Ca2+ [cytosol] + H+ [extracellular space] | several | 2.A.19.-.- | - | -
GTP transport via diffusion (extracellular to periplasm) | GTP [extracellular space] -> GTP [cytosol] | several | - | - | -
oligopeptide-transporting ATPase | H2O [cytosol] + ATP [cytosol] + Gly-Met [extracellular space] -> ADP [cytosol] + Phosphate [cytosol] + H+ [cytosol] + Gly-Met [cytosol] | several | 3.6.3.23, 3.A.1.5.- | - | -
Transport of 7,8-diaminononanoate, extracellular | 7-8-Diaminononanoate [cytosol] + H+ [cytosol] -> H+ [extracellular space] + 7-8-Diaminononanoate [extracellular space] | several | - | - | -
S-adenosylmethionine permease SAM3 | S-Adenosyl-L-methionine [extracellular space] + H+ [extracellular space] -> S-Adenosyl-L-methionine [cytosol] + H+ [cytosol] | several | - | - | -
UMP transport in via proton symport | H+ [extracellular space] + UMP [extracellular space] -> H+ [cytosol] + UMP [cytosol] | several | - | - | -
Branched chain amino acid:H+ symporter (Isoleucine) | H+ [extracellular space] + L-Isoleucine [extracellular space] -> H+ [cytosol] + L-Isoleucine [cytosol] | several | - | - | -
dTTP reversible uniport | TTP [extracellular space] -> TTP [cytosol] | several | - | - | -
spermidine transport via ABC system | H2O [cytosol] + ATP [cytosol] + Spermidine [extracellular space] -> ADP [cytosol] + Phosphate [cytosol] + H+ [cytosol] + Spermidine [cytosol] | several | 3.6.3.31 | - | -
ARGt2 | L-Arginine [extracellular space] + H+ [extracellular space] -> L-Arginine [cytosol] + H+ [cytosol] | several | - | - | -
deoxyguanosine transport in via proton symport (periplasm) | H+ [extracellular space] + Deoxyguanosine [extracellular space] -> H+ [cytosol] + Deoxyguanosine [cytosol] | several | - | - | -
oligopeptide-transporting ATPase | H2O [cytosol] + ATP [cytosol] + Gly-Gln [extracellular space] -> ADP [cytosol] + Phosphate [cytosol] + H+ [cytosol] + Gly-Gln [cytosol] | several | 3.6.3.23, 3.A.1.5.- | - | -
riboflavin transport in via proton symport | H+ [extracellular space] + Riboflavin [extracellular space] -> H+ [cytosol] + Riboflavin [cytosol] | several | - | - | -
Heme transport via ABC system | H2O [cytosol] + ATP [cytosol] + Heme [extracellular space] -> ADP [cytosol] + Phosphate [cytosol] + Heme [cytosol] + H+ [cytosol] | several | - | - | -
HISt2 | H+ [extracellular space] + L-Histidine [extracellular space] -> H+ [cytosol] + L-Histidine [cytosol] | several | - | - | -
Thiamine transporter | H+ [extracellular space] + Thiamin [extracellular space] -> Thiamin [cytosol] + H+ [cytosol] | several | - | - | -
L-lysine transport in via proton symport (periplasm) | L-Lysine [extracellular space] + H+ [extracellular space] -> L-Lysine [cytosol] + H+ [cytosol] | several | - | - | -
chorismate transport in/out via proton symport | H+ [extracellular space] + Chorismate [extracellular space] -> Chorismate [cytosol] + H+ [cytosol] | several | - | - | -
ZN2t4 | Zn2+ [extracellular space] + H+ [cytosol] + K+ [cytosol] -> Zn2+ [cytosol] + H+ [extracellular space] + K+ [extracellular space] | several | - | - | -
L-tryptophan transport in via proton symport | L-Tryptophan [extracellular space] + H+ [extracellular space] -> L-Tryptophan [cytosol] + H+ [cytosol] | several | 2.A.3.1.- | - | -
NADP transporter | NADP [extracellular space] -> NADP [cytosol] | several | - | - | -
Glycine betaine transport via proton symport, reversible | H+ [extracellular space] + BET [extracellular space] -> H+ [cytosol] + BET [cytosol] | several | 2.A.1.6.- | - | -
manganese transport in via proton symport | Mn2+ [extracellular space] + H+ [extracellular space] -> Mn2+ [cytosol] + H+ [cytosol] | several | 2.A.55.-.- | - | -
oligopeptide-transporting ATPase | H2O [cytosol] + ATP [cytosol] + Ala-Leu [extracellular space] -> ADP [cytosol] + Phosphate [cytosol] + H+ [cytosol] + Ala-Leu [cytosol] | several | 3.6.3.23, 3.A.1.5.- | - | -
Transport of 8-amino-7-oxononanoate, extracellular | H+ [extracellular space] + 8-Amino-7-oxononanoate [extracellular space] -> H+ [cytosol] + 8-Amino-7-oxononanoate [cytosol] | several | - | - | -
Dinucleoside transport (dATP) | dATP [extracellular space] -> dATP [cytosol] | several | - | - | -
Dipeptide transport via ABC system (gly-pro-L) | H2O [cytosol] + ATP [cytosol] + gly-pro-L [extracellular space] -> ADP [cytosol] + Phosphate [cytosol] + H+ [cytosol] + gly-pro-L [cytosol] | several | 3.A.1.5.- | - | -
TYRt6 | H+ [extracellular space] + L-Tyrosine [extracellular space] -> H+ [cytosol] + L-Tyrosine [cytosol] | several | 2.A.3.1.- | - | -
L-valine transport in via proton symport | H+ [extracellular space] + L-Valine [extracellular space] -> H+ [cytosol] + L-Valine [cytosol] | several | - | - | -
folate transport via proton simport | H+ [extracellular space] + Folate [extracellular space] -> H+ [cytosol] + Folate [cytosol] | several | - | - | -
oligopeptide-transporting ATPase | H2O [cytosol] + ATP [cytosol] + Ala-His [extracellular space] -> ADP [cytosol] + Phosphate [cytosol] + H+ [cytosol] + Ala-His [cytosol] | several | 3.6.3.23, 3.A.1.5.- | - | -
PHEt6 | L-Phenylalanine [extracellular space] + H+ [extracellular space] -> L-Phenylalanine [cytosol] + H+ [cytosol] | several | 2.A.3.1.- | - | -
1,2 diacylglycerol transport via flipping (periplasm to cytoplasm, n-C18:0) | 1,2-Diacyl-sn-glycerol dioctadecanoyl [extracellular space] -> 1,2-Diacyl-sn-glycerol dioctadecanoyl [cytosol] | several | - | - | -
Reduced glutathione via ABC system (periplasm) | H2O [cytosol] + ATP [cytosol] + GSH [extracellular space] -> ADP [cytosol] + Phosphate [cytosol] + GSH [cytosol] + H+ [cytosol] | several | 7.4.2.i | - | -
Chloride/proton antiport | H+ [cytosol] + 2 Cl- [extracellular space] -> H+ [extracellular space] + 2 Cl- [cytosol] | several | - | - | -
TRANS-RXNBWI-115525 | H+ [cytosol] + fe3 [extracellular space] -> H+ [extracellular space] + fe3 [cytosol] | several | - | - | -
succinate transport via proton symport (2 H) | Succinate [extracellular space] + 2 H+ [extracellular space] -> Succinate [cytosol] + 2 H+ [cytosol] | several | - | - | -
Copper transport via ABC system | Cu2+ [extracellular space] + H2O [cytosol] + ATP [cytosol] -> Cu2+ [cytosol] + ADP [cytosol] + Phosphate [cytosol] + H+ [cytosol] | several | - | CDC07565.1 or CDC06910.1 or CDC06397.1 | -
Copper-transporting ATPase | H2O [cytosol] + ATP [cytosol] + Cu2+ [cytosol] -> ADP [cytosol] + Phosphate [cytosol] + Cu2+ [extracellular space] + H+ [cytosol] | several | 3.6.3.-, 3.6.3.4, 3.A.3.-.- | CDC07565.1 or CDC06910.1 or CDC06397.1 | -
magnesium transport in/out via permease (no H+) | Mg [cytosol] <-> Mg [extracellular space] | several | 1.A.35.-.- | CDC06674.1 | -
Mg2+-importing ATPase | H2O [cytosol] + ATP [cytosol] + Mg [extracellular space] -> ADP [cytosol] + Phosphate [cytosol] + H+ [cytosol] + Mg [cytosol] | several | 3.6.3.2, 7.2.2.m | - | -
magnesium (Mg+2) transport in/out via proton antiport (periplasm) | 2 H+ [cytosol] + Mg [extracellular space] -> 2 H+ [extracellular space] + Mg [cytosol] | several | - | - | -
cytochrome-aa oxidase (2 protons translocated) | cytochrome-aa-red [cytosol] + 0.5 O2 [cytosol] + 4 H+ [cytosol] -> cytochrome-aa-ox [cytosol] + H2O [cytosol] + 2 H+ [extracellular space] | several | - | - | -
cytochrome-aa reductase (menaquinol: 2 protons) | Menaquinol 8 [cytosol] + cytochrome-aa-ox [cytosol] -> 2 H+ [extracellular space] + Menaquinone 8 [cytosol] + cytochrome-aa-red [cytosol] | several | - | - | -

Genes: CDC07565.1, CDC06910.1, CDC06397.1, CDC07275.1, CDC07268.1, CDC06991.1, CDC06776.1, CDC06674.1, CDC06445.1

Subsystem: Transport